Thiamine metabolism in Haloterrigena turkmenica (strain ATCC 51198 / DSM 5511 / NCIMB 13204 / VKM B-1734)
Subsystem of Path2Models BMID000000140444, a genome-scale metabolic model of Haloterrigena turkmenica (strain ATCC 51198 / DSM 5511 / NCIMB 13204 / VKM B-1734). It holds 10 reactions and 13 genes.
The model assigns no subsystems; reactions are grouped by the KEGG pathway of their KEGG reaction, so a group may be only a fragment of its pathway. Arrows are two-way because the pipeline did not curate directions.

- H2O + Thiamine <-> H(+) + 4-amino-5-hydroxymethyl-2-methylpyrimidine + 5-(2-hydroxyethyl)-4-methylthiazole in the intracellular. Thiamin hydrolase (EC 3.5.99.2), encoded by tenA.
- 4-amino-5-hydroxymethyl-2-methylpyrimidine <-> 5-amino-1-(5-phosphonato-D-ribosyl)imidazol-3-ium in the intracellular. R03472, encoded by thiC.
- H(+) + ADP + 4-amino-2-methyl-5-phosphonatomethylpyrimidine(2-) <-> ATP + 4-amino-5-hydroxymethyl-2-methylpyrimidine in the intracellular. ATP:4-amino-5-hydroxymethyl-2-methylpyrimidine 5-phosphotransferase (EC 2.7.1.49), encoded by thiD or MetaCyc_GH7B_3290_MONOMER.
- H(+) + ADP + 4-methyl-5-(2-phosphonatooxyethyl)thiazole(2-) <-> ATP + 5-(2-hydroxyethyl)-4-methylthiazole in the intracellular. ATP:4-methyl-5-(2-hydroxyethyl)-thiazole 2-phosphotransferase (EC 2.7.1.50), encoded by thiM or MetaCyc_GH7B_247_MONOMER.
- L-cysteine zwitterion + [Enzyme]-cysteine <-> L-alanine zwitterion + [Enzyme]-S-sulfanylcysteine in the intracellular. L-cysteine:[ThiI] sulfurtransferase (EC 2.8.1.7), encoded by HTUR_RS01095.
- [Enzyme]-S-sulfanylcysteine + C15813 <-> C15814 in the intracellular. R07461, encoded by HTUR_RS08195.
- 2-Methyl-4-amino-5-hydroxymethylpyrimidine diphosphate + ADP <-> ATP + 4-amino-2-methyl-5-phosphonatomethylpyrimidine(2-) in the intracellular. ATP:4-amino-2-methyl-5-phosphomethylpyrimidine phosphotransferase (EC 2.7.4.7), encoded by thiD or MetaCyc_GH7B_1497_MONOMER or MetaCyc_GH7B_3290_MONOMER.
- H(+) + 2-Methyl-4-amino-5-hydroxymethylpyrimidine diphosphate + 4-methyl-5-(2-phosphonatooxyethyl)thiazole(2-) <-> diphosphate(3-) + thiamine(1+) monophosphate(2-) in the intracellular. 2-methyl-4-amino-5-hydroxymethylpyrimidine-diphosphate:4-methyl-5-(2-phosphoethyl)-thiazole 2-methyl-4-aminopyridine-5-methenyltransferase (EC 2.5.1.3), encoded by thiE or MetaCyc_GH7B_246_MONOMER.
- ATP + thiamine(1+) monophosphate(2-) <-> ADP + Thiamine diphosphate in the intracellular. ATP:thiamin-phosphate phosphotransferase (EC 2.7.4.16), encoded by thiL or MetaCyc_GH7B_3542_MONOMER.
- H2O + Thiamine diphosphate <-> H(+) + thiamine(1+) monophosphate(2-) + phosphate in the intracellular. Thiamin diphosphate phosphohydrolase (EC 3.6.1.15), encoded by thiL.

Genes: thiL, MetaCyc_GH7B_3542_MONOMER, tenA, HTUR_RS08195, HTUR_RS01095, thiC, thiM, MetaCyc_GH7B_247_MONOMER, thiD, MetaCyc_GH7B_1497_MONOMER, MetaCyc_GH7B_3290_MONOMER, thiE, MetaCyc_GH7B_246_MONOMER